# Monobactam biosynthesis - Shigella flexneri Shi06HN006 (serotype Yv)
KEGG pathway sfs00261
Organism: Shigella flexneri Shi06HN006 (serotype Yv) (Prokaryotes > Bacteria > Enterobacteria > Shigella)
The steps and any description are KEGG's general ones. This genome's genes are matched to them by orthology.
Class: Metabolism > Biosynthesis of other secondary metabolites

Reactions
  L-Aspartate => 4-Phospho-L-aspartate. ATP + L-Aspartate <=> ADP + 4-Phospho-L-aspartate (R00480, EC 2.7.2.4). Catalysed by aspartate kinase: SFyv_6071; bifunctional aspartokinase / homoserine dehydrogenase 1: SFyv_0002; bifunctional aspartokinase / homoserine dehydrogenase 2: SFyv_5810.
  Sulfate => Adenylyl sulfate. ATP + Sulfate <=> Diphosphate + Adenylyl sulfate (R00529, EC 2.7.7.4). Catalysed by sulfate adenylyltransferase subunit 1: SFyv_4023; sulfate adenylyltransferase subunit 2: SFyv_4024.
  Pyruvate + L-Aspartate 4-semialdehyde => (2S,4S)-4-Hydroxy-2,3,4,5-tetrahydrodipicolinate. L-Aspartate 4-semialdehyde + Pyruvate <=> (2S,4S)-4-Hydroxy-2,3,4,5-tetrahydrodipicolinate + H2O (R10147, EC 4.3.3.7). Catalysed by 4-hydroxy-tetrahydrodipicolinate synthase: SFyv_3662.
  (2S,4S)-4-Hydroxy-2,3,4,5-tetrahydrodipicolinate => 2,3,4,5-Tetrahydrodipicolinate. 2,3,4,5-Tetrahydrodipicolinate + NAD+ + H2O <=> (2S,4S)-4-Hydroxy-2,3,4,5-tetrahydrodipicolinate + NADH + H+ (R04198, EC 1.17.1.8). Catalysed by 4-hydroxy-tetrahydrodipicolinate reductase: SFyv_0038.
  (2S,4S)-4-Hydroxy-2,3,4,5-tetrahydrodipicolinate => 2,3,4,5-Tetrahydrodipicolinate. 2,3,4,5-Tetrahydrodipicolinate + NADP+ + H2O <=> (2S,4S)-4-Hydroxy-2,3,4,5-tetrahydrodipicolinate + NADPH + H+ (R04199, EC 1.17.1.8). Catalysed by 4-hydroxy-tetrahydrodipicolinate reductase: SFyv_0038.

Other genes on the map
  SFyv_4989: aspartate-semialdehyde dehydrogenase [K00133; EC 1.2.1.11]
